# Arabinogalactan biosynthesis - Mycobacterium - Mycobacterium tuberculosis variant bovis BCG Mexico
KEGG pathway mbm00572
Organism: Mycobacterium tuberculosis variant bovis BCG Mexico (Prokaryotes > Bacteria > Actinomycetota > Mycobacterium)
Projected from a reference pathway through KEGG orthologs, so not all of it need apply to this organism.
Class: Metabolism > Glycan biosynthesis and metabolism

[Galactofuranan biosynthesis, decaprenyl phosphate + UDP-GlcNAc (+ dTDP-Rha/UDP-Galf) => GL-5 (module M00888, complete in this genome)]
Step 1: Decaprenol phosphate + UDP-N-acetyl-D-glucosamine => GlcNAc-pyrophosphoryldecaprenol. UDP-N-acetyl-D-glucosamine + Decaprenol phosphate <=> UMP + GlcNAc-pyrophosphoryldecaprenol (R12075, EC 2.7.8.35). Catalysed by UDP-GlcNAc:undecaprenyl-phosphate/decaprenyl-phosphate GlcNAc-1-phosphate transferase: rfe (BCGMEX_1334).
Step 2: GlcNAc-pyrophosphoryldecaprenol + dTDP-L-rhamnose => Rhamnosyl-N-acetyl-glucosaminyl-decaprenyl diphosphate. dTDP-L-rhamnose + GlcNAc-pyrophosphoryldecaprenol <=> dTDP + Rhamnosyl-N-acetyl-glucosaminyl-decaprenyl diphosphate (R12077, EC 2.4.1.289). Catalysed by N-acetylglucosaminyl-diphospho-decaprenol L-rhamnosyltransferase: wbbL1 (BCGMEX_3292c).
Step 3: Rhamnosyl-N-acetyl-glucosaminyl-decaprenyl diphosphate + UDP-alpha-D-galactofuranose => Glycolipid 3. UDP-alpha-D-galactofuranose + Rhamnosyl-N-acetyl-glucosaminyl-decaprenyl diphosphate <=> UDP + Glycolipid 3 (R12078, EC 2.4.1.287). Catalysed by rhamnopyranosyl-N-acetylglucosaminyl-diphospho-decaprenol beta-1,3/1,4-galactofuranosyltransferase: BCGMEX_3845.
Step 4: Glycolipid 3 => Glycolipid 4. UDP-alpha-D-galactofuranose + Glycolipid 3 <=> UDP + Glycolipid 4 (R12079, EC 2.4.1.287). Catalysed by rhamnopyranosyl-N-acetylglucosaminyl-diphospho-decaprenol beta-1,3/1,4-galactofuranosyltransferase: BCGMEX_3845.
Step 5: Glycolipid 4 => Glycolipid 5. UDP-alpha-D-galactofuranose + Glycolipid 4 <=> UDP + Glycolipid 5 (R12080, EC 2.4.1.288). Catalysed by galactofuranosylgalactofuranosylrhamnosyl-N-acetylglucosaminyl-diphospho-decaprenol beta-1,5/1,6-galactofuranosyltransferase: BCGMEX_3871c.

[Further reactions]
  AGP + Trehalose monomycolate => mAGP. Trehalose monomycolate + AGP <=> alpha,alpha-Trehalose + mAGP (R13278, EC 2.3.1.-). Catalysed by diacylglycerol O-acyltransferase / trehalose O-mycolyltransferase / mycolyltransferase Ag85: fbpC (BCGMEX_0133c), fbpB (BCGMEX_1904c), fbpA (BCGMEX_3867c).

[Other genes on the map]
  BCGMEX_3855: Putative transmembrane protein [K13686; EC 2.4.2.46]
  BCGMEX_3868c: Putative transmembrane protein [K13687; EC 2.4.2.-]
  BCGMEX_2679: Putative transmembrane protein [K16647; EC 2.4.2.47]
  embA (BCGMEX_3857): putative arabinosyltransferase [K11385; EC 2.4.2.-]
  embB (BCGMEX_3858): putative arabinosyltransferase [K11386; EC 2.4.2.-]
  BCGMEX_0242c: putative conserved transmembrane protein [K16648; EC 2.4.2.-]
  BCGMEX_3294: Hypothetical protein [K27775]
  BCGMEX_3842: Putative transmembrane protein alanine and leucine rich [K22902]

[Modules complete in this genome]
  Galactofuranan biosynthesis, decaprenyl phosphate + UDP-GlcNAc (+ dTDP-Rha/UDP-Galf) => GL-5 (M00888)
